Valine, leucine and isoleucine biosynthesis in Lentilactobacillus rapi DSM 19907 = JCM 15042
Subsystem of Lactobacillus rapi DSM 19907 = JCM 15042 (Tjmoutinho/Lactobacillus), a genome-scale metabolic model of Lentilactobacillus rapi DSM 19907 = JCM 15042. It holds 7 reactions and 8 genes.
The model file names no subsystems; reactions are grouped by the subsystem or pathway that their identifiers have in BiGG, VMH, KEGG or MetaCyc, so a group may be only a fragment of its pathway.

1. acetyl-CoA:3-methyl-2-oxobutanoate C-acetyltransferase (thioester-hydrolysing, carboxymethyl-forming), EC 2.3.3.13, 4.1.3.12
   H2O + Acetyl-CoA + 3-Methyl-2-oxobutanoate → CoA + H+ + 2-Isopropylmalate  (cytosol)
   Genes: 1423795_._4_._peg_._3131 or 1423795_._4_._peg_._3132

2. 2-Isopropylmalate hydro-lyase, EC 4.2.1.33
   2-Isopropylmalate ⇌ H2O + 2-Isopropylmaleate  (cytosol)
   Genes: 1423795_._4_._peg_._3136 or (1423795_._4_._peg_._3134 or 1423795_._4_._peg_._3135) or ((1423795_._4_._peg_._3134 or 1423795_._4_._peg_._3135) and 1423795_._4_._peg_._3136)

3. 3-Isopropylmalate hydro-lyase, EC 4.2.1.33
   3-Isopropylmalate ⇌ H2O + 2-Isopropylmaleate  (cytosol)
   Genes: 1423795_._4_._peg_._3136 or (1423795_._4_._peg_._3134 or 1423795_._4_._peg_._3135) or ((1423795_._4_._peg_._3134 or 1423795_._4_._peg_._3135) and 1423795_._4_._peg_._3136)

4. 3-Isopropylmalate:NAD+ oxidoreductase, EC 1.1.1.85
   NAD + 3-Isopropylmalate ⇌ NADH + H+ + 2-isopropyl-3-oxosuccinate  (cytosol)
   Genes: 1423795_._4_._peg_._3133 or 1423795_._4_._peg_._3133

5. 2-Oxo-4-methyl-3-carboxypentanoate decarboxylation
   H+ + 2-isopropyl-3-oxosuccinate → CO2 + 4MOP  (cytosol)
   Genes: 1423795_._4_._peg_._3133

6. (R)-2,3-Dihydroxy-3-methylpentanoate hydro-lyase, EC 4.2.1.9
   2,3-Dihydroxy-3-methylvalerate → H2O + 3MOP  (cytosol)
   Genes: 1423795_._4_._peg_._1318 or 1423795_._4_._peg_._1319

7. (2R,3S)-3-methylmalate:NAD+ oxidoreductase, EC 1.1.1.85
   NADH + CO2 + 2-Oxobutyrate ⇌ NAD + D-erythro-3-Methylmalate  (cytosol)
   Genes: 1423795_._4_._peg_._3133